Pathway: Degradation of flavonoids - Bacillus velezensis UCMB5033
KEGG pathway bama00946
Organism: Bacillus velezensis UCMB5033 (Prokaryotes > Bacteria > Bacilli > Bacillus)
Genes are placed on KEGG's reference pathway by orthology. The organism may not use every step.
Class: Metabolism > Biosynthesis of other secondary metabolites

[Reactions]
* Genistein + ATP + H2O <=> Genistein 7-O-phosphate + AMP + Orthophosphate (R13681, EC 2.7.9.7). Catalysed by phenolic phosphate synthase: yvkC (RBAU_3370).
* Genistein + ATP + H2O <=> Genistein 4'-O-phosphate + AMP + Orthophosphate (R13682, EC 2.7.9.7). Catalysed by phenolic phosphate synthase: yvkC.
